Alanine biosynthesis|Leucine Biosynthesis|Isoleucine degradation|Aminotransferases:Aromatic Pathway and More, A work in progress|Pyruvate Alanine Serine Interconversions|Dehydrogenase complexes|Branched-Chain Amino Acid Biosynthesis|Leucine Degradation and HMG-CoA Metabolism|Methionine Salvage|Branched chain amino acid degradation regulons|Valine degradation in an organism or community that the file does not name
Subsystem of MEint14260Balanced (celawson87/reverseEcology), a genome-scale metabolic model of an organism or community that the file does not name. It holds 3 reactions and 1 gene.

1. L-Leucine:2-oxoglutarate aminotransferase (rxn00806), EC 2.6.1.42, 2.6.1.6, 2.6.1.67
   2-Oxoglutarate + L-Leucine ⇌ 4MOP + L-Glutamate  (cytoplasm)
   Genes: kb|g.236131.CDS.180

2. L-Isoleucine:2-oxoglutarate aminotransferase (rxn01575), EC 2.6.1.42
   2-Oxoglutarate + L-Isoleucine ⇌ L-Glutamate + 3MOP  (cytoplasm)
   Genes: kb|g.236131.CDS.180

3. L-Valine:2-oxoglutarate aminotransferase (rxn00903), EC 2.6.1.42, 2.6.1.6
   2-Oxoglutarate + L-Valine ⇌ L-Glutamate + 3-Methyl-2-oxobutanoate  (cytoplasm)
   Genes: kb|g.236131.CDS.180